Pathway: Glycine, serine and threonine metabolism - Helicobacter pylori Cuz20
KEGG pathway hpu00260
Organism: Helicobacter pylori Cuz20 (Prokaryotes > Bacteria > Campylobacterota > Helicobacter)
Genes are placed on KEGG's reference pathway by orthology. The organism may not use every step.
Class: Metabolism > Amino acid metabolism

Threonine biosynthesis, aspartate => homoserine => threonine (module M00018, complete in this genome)
1. L-Aspartate => 4-Phospho-L-aspartate. ATP + L-Aspartate <=> ADP + 4-Phospho-L-aspartate (R00480, EC 2.7.2.4). Catalysed by aspartate kinase: HPCU_06250.
2. 4-Phospho-L-aspartate => L-Aspartate 4-semialdehyde. L-Aspartate 4-semialdehyde + Orthophosphate + NADP+ <=> 4-Phospho-L-aspartate + NADPH + H+ (R02291, EC 1.2.1.11). Catalysed by aspartate-semialdehyde dehydrogenase: HPCU_06060.
3. L-Aspartate 4-semialdehyde <=> L-Homoserine. L-Homoserine + NAD+ <=> L-Aspartate 4-semialdehyde + NADH + H+ (R01773, EC 1.1.1.3). Catalysed by homoserine dehydrogenase: HPCU_04350. Alternatively: L-Homoserine + NADP+ <=> L-Aspartate 4-semialdehyde + NADPH + H+ (R01775, EC 1.1.1.3). Catalysed by homoserine dehydrogenase: HPCU_04350.
4. L-Homoserine => O-Phospho-L-homoserine. ATP + L-Homoserine <=> ADP + O-Phospho-L-homoserine (R01771, EC 2.7.1.39). Catalysed by homoserine kinase: HPCU_02320.
5. O-Phospho-L-homoserine => L-Threonine. O-Phospho-L-homoserine + H2O <=> L-Threonine + Orthophosphate (R01466, EC 4.2.3.1). Catalysed by threonine synthase: HPCU_00460.

Serine biosynthesis, glycerate-3P => serine (module M00020, partly present)
1. 3-Phospho-D-glycerate <=> 3-Phosphonooxypyruvate. 3-Phospho-D-glycerate + NAD+ <=> 3-Phosphonooxypyruvate + NADH + H+ (R01513, EC 1.1.1.95). Catalysed by D-3-phosphoglycerate dehydrogenase / 2-oxoglutarate reductase: HPCU_05355.
2. 3-Phosphonooxypyruvate <=> O-Phospho-L-serine. Reaction R04173. No gene is listed for this step.
3. O-Phospho-L-serine => L-Serine. O-Phospho-L-serine + H2O <=> L-Serine + Orthophosphate (R00582, EC 3.1.3.3). Catalysed by phosphoserine phosphatase: HPCU_03540.

Further reactions
  Glycine <=> L-Serine. 5,10-Methylenetetrahydrofolate + Glycine + H2O <=> Tetrahydrofolate + L-Serine (R00945, EC 2.1.2.1). Catalysed by glycine hydroxymethyltransferase: HPCU_00880.
  L-Serine => Pyruvate. L-Serine <=> Pyruvate + Ammonia (R00220, EC 4.3.1.17). Catalysed by L-serine dehydratase: HPCU_00615.
  L-Allothreonine => L-2-Amino-3-oxobutanoic acid. L-Allothreonine + NADP+ <=> L-2-Amino-3-oxobutanoic acid + NADPH + H+ (R10851, EC 1.1.1.381). Catalysed by 3-hydroxy acid dehydrogenase / malonic semialdehyde reductase: HPCU_05555.
  L-Serine => Phosphatidylserine. CDP-diacylglycerol + L-Serine <=> CMP + Phosphatidylserine (R01800, EC 2.7.8.8). Catalysed by CDP-diacylglycerol---serine O-phosphatidyltransferase: HPCU_02210.
  L-Serine => L-Tryptophan. L-Serine + Indoleglycerol phosphate <=> L-Tryptophan + D-Glyceraldehyde 3-phosphate + H2O (R02722, EC 4.2.1.20). Catalysed by tryptophan synthase alpha chain: trpA (HPCU_06540); tryptophan synthase beta chain: HPCU_06545.
  2-Phospho-D-glycerate <=> 3-Phospho-D-glycerate (R01518, EC 5.4.2.12). Catalysed by 2,3-bisphosphoglycerate-independent phosphoglycerate mutase: HPCU_05110.

Modules complete in this genome
  Threonine biosynthesis, aspartate => homoserine => threonine (M00018)
